One subsystem of blankName (saracardoso/Metabolic_Models), a genome-scale metabolic model of Homo sapiens: 74 reactions and 66 genes.

- glyceraldehyde + H+ + NADPH → glycerol + NADP+ in the cytosol. MAR00453 (EC 1.1.1.1, 1.1.1.2, 1.1.1.21, 1.1.1.72), encoded by AKR1B1 or AKR1A1 or ADH6 or ADH1A or ADH7 or ADH1B or ADH5 or AKR1B10 or ADH4 or ADH1C. PMID 11716357, 6753936, 6815419, 8916913, 9693960. Closed in the default model.
- glyceraldehyde + H2O + NAD+ → glycerate + 2 H+ + NADH in the cytosol. MAR00456 (EC 1.2.1.3), encoded by ALDH3A2 or ALDH2 or ALDH1B1 or ALDH9A1 or ALDH7A1. PMID 12705826, 170276, 6189823, 6285247, 8155713. Closed in the default model.
- glycerol + NADP+ → glyceraldehyde + H+ + NADPH in the mitochondria. MAR00458 (EC 1.1.1.1, 1.1.1.2, 1.1.1.21, 1.1.1.72), encoded by AKR1B1 or AKR1A1 or ADH6 or ADH1A or ADH7 or ADH1B or ADH5 or AKR1B10 or ADH4 or ADH1C. PMID 11716357, 6753936, 6815419, 8916913, 9693960. Closed in the default model.
- glyceraldehyde + H2O + NAD+ → glycerate + 2 H+ + NADH in the mitochondria. MAR00459 (EC 1.2.1.3), encoded by ALDH3A2 or ALDH2 or ALDH1B1 or ALDH9A1 or ALDH7A1. PMID 12705826, 170276, 6189823, 6285247, 8155713. Closed in the default model.
- lauroyl-CoA + sn-glycerol-3-phosphate → 1-acylglycerol-3P-laur + CoA in the cytosol. MAR00486 (EC 2.3.1.15), encoded by GPAM or GPAT3 or GPAT4 or GPAT2. PMID 12573444, 17170135, 17389595. Closed in the default model.
- sn-glycerol-3-phosphate + tridecanoyl-CoA → 1-acylglycerol-3P-tridec + CoA in the cytosol. MAR00487 (EC 2.3.1.15), encoded by GPAM or GPAT3 or GPAT4 or GPAT2. PMID 12573444, 17170135, 17389595. Closed in the default model.
- myristoyl-CoA + sn-glycerol-3-phosphate → 1-acylglycerol-3P-myrist + CoA in the cytosol. MAR00488 (EC 2.3.1.15), encoded by GPAM or GPAT3 or GPAT4 or GPAT2. PMID 12573444, 17170135, 17389595. Closed in the default model.
- (9E)-tetradecenoyl-CoA + sn-glycerol-3-phosphate → 1-acylglycerol-3P-9-tetrade + CoA in the cytosol. MAR00489 (EC 2.3.1.15), encoded by GPAM or GPAT3 or GPAT4 or GPAT2. PMID 12573444, 17170135, 17389595. Closed in the default model.
- (7Z)-tetradecenoyl-CoA + sn-glycerol-3-phosphate → 1-acylglycerol-3P-7-tetrade + CoA in the cytosol. MAR00490 (EC 2.3.1.15), encoded by GPAM or GPAT3 or GPAT4 or GPAT2. PMID 12573444, 17170135, 17389595. Closed in the default model.
- 5-tetradecenoyl-CoA + sn-glycerol-3-phosphate → 1-acylglycerol-3P-5-tetrade + CoA in the cytosol. MAR00491 (EC 2.3.1.15), encoded by GPAM or GPAT3 or GPAT4 or GPAT2. PMID 12573444, 17170135, 17389595. Closed in the default model.
- pentadecanoyl-CoA + sn-glycerol-3-phosphate → 1-acylglycerol-3P-pentade + CoA in the cytosol. MAR00492 (EC 2.3.1.15), encoded by GPAM or GPAT3 or GPAT4 or GPAT2. PMID 12573444, 17170135, 17389595. Closed in the default model.
- palmitoyl-CoA + sn-glycerol-3-phosphate → 1-acylglycerol-3P-palm + CoA in the cytosol. MAR00493 (EC 2.3.1.15), encoded by GPAM or GPAT3 or GPAT4 or GPAT2. PMID 12573444, 17170135, 17389595. Closed in the default model.
- palmitoleoyl-CoA + sn-glycerol-3-phosphate → 1-acylglycerol-3P-palmn + CoA in the cytosol. MAR00494 (EC 2.3.1.15), encoded by GPAM or GPAT3 or GPAT4 or GPAT2. PMID 12573444, 17170135, 17389595. Closed in the default model.
- 7-hexadecenoyl-CoA + sn-glycerol-3-phosphate → 1-acylglycerol-3P-7-hexade + CoA in the cytosol. MAR00495 (EC 2.3.1.15), encoded by GPAM or GPAT3 or GPAT4 or GPAT2. PMID 12573444, 17170135, 17389595. Closed in the default model.
- heptadecanoyl-CoA + sn-glycerol-3-phosphate → 1-acylglycerol-3P-heptade + CoA in the cytosol. MAR00496 (EC 2.3.1.15), encoded by GPAM or GPAT3 or GPAT4 or GPAT2. PMID 12573444, 17170135, 17389595. Closed in the default model.
- (10Z)-heptadecenoyl-CoA + sn-glycerol-3-phosphate → 1-acylglycerol-3P-10-heptade + CoA in the cytosol. MAR00497 (EC 2.3.1.15), encoded by GPAM or GPAT3 or GPAT4 or GPAT2. PMID 12573444, 17170135, 17389595. Closed in the default model.
- 9-heptadecenoyl-CoA + sn-glycerol-3-phosphate → 1-acylglycerol-3P-9-heptade + CoA in the cytosol. MAR00498 (EC 2.3.1.15), encoded by GPAM or GPAT3 or GPAT4 or GPAT2. PMID 12573444, 17170135, 17389595. Closed in the default model.
- sn-glycerol-3-phosphate + stearoyl-CoA → 1-acylglycerol-3P-stea + CoA in the cytosol. MAR00499 (EC 2.3.1.15), encoded by GPAM or GPAT3 or GPAT4 or GPAT2. PMID 12573444, 17170135, 17389595. Closed in the default model.
- (13Z)-octadecenoyl-CoA + sn-glycerol-3-phosphate → 1-acylglycerol-3P-13-octade + CoA in the cytosol. MAR00500 (EC 2.3.1.15), encoded by GPAM or GPAT3 or GPAT4 or GPAT2. PMID 12573444, 17170135, 17389595. Closed in the default model.
- cis-vaccenoyl-CoA + sn-glycerol-3-phosphate → 1-acylglycerol-3P-cis-vac + CoA in the cytosol. MAR00501 (EC 2.3.1.15), encoded by GPAM or GPAT3 or GPAT4 or GPAT2. PMID 12573444, 17170135, 17389595. Closed in the default model.
- oleoyl-CoA + sn-glycerol-3-phosphate → 1-acylglycerol-3P-ol + CoA in the cytosol. MAR00502 (EC 2.3.1.15), encoded by GPAM or GPAT3 or GPAT4 or GPAT2. PMID 12573444, 17170135, 17389595. Closed in the default model.
- (9E)-octadecenoyl-CoA + sn-glycerol-3-phosphate → 1-acylglycerol-3P-9-octade + CoA in the cytosol. MAR00503 (EC 2.3.1.15), encoded by GPAM or GPAT3 or GPAT4 or GPAT2. PMID 12573444, 17170135, 17389595. Closed in the default model.
- (7Z)-octadecenoyl-CoA + sn-glycerol-3-phosphate → 1-acylglycerol-3P-7-octade + CoA in the cytosol. MAR00504 (EC 2.3.1.15), encoded by GPAM or GPAT3 or GPAT4 or GPAT2. PMID 12573444, 17170135, 17389595. Closed in the default model.
- (6Z,9Z)-octadecadienoyl-CoA + sn-glycerol-3-phosphate → 1-acylglycerol-3P-6,9-octa + CoA in the cytosol. MAR00505 (EC 2.3.1.15), encoded by GPAM or GPAT3 or GPAT4 or GPAT2. PMID 12573444, 17170135, 17389595. Closed in the default model.
- nonadecanoyl-CoA + sn-glycerol-3-phosphate → 1-acylglycerol-3P-nanode + CoA in the cytosol. MAR00506 (EC 2.3.1.15), encoded by GPAM or GPAT3 or GPAT4 or GPAT2. Closed in the default model.
- eicosanoyl-CoA + sn-glycerol-3-phosphate → 1-acylglycerol-3P-eico + CoA in the cytosol. MAR00507 (EC 2.3.1.15), encoded by GPAM or GPAT3 or GPAT4 or GPAT2. PMID 12573444, 17170135, 17389595. Closed in the default model.
- (13Z)-eicosenoyl-CoA + sn-glycerol-3-phosphate → 1-acylglycerol-3P-13-eicose + CoA in the cytosol. MAR00508 (EC 2.3.1.15), encoded by GPAM or GPAT3 or GPAT4 or GPAT2. PMID 12573444, 17170135, 17389595. Closed in the default model.
- (11Z)-eicosenoyl-CoA + sn-glycerol-3-phosphate → 1-acylglycerol-3P-11-eico + CoA in the cytosol. MAR00509 (EC 2.3.1.15), encoded by GPAM or GPAT3 or GPAT4 or GPAT2. PMID 12573444, 17170135, 17389595. Closed in the default model.
- 9-eicosenoyl-CoA + sn-glycerol-3-phosphate → 1-acylglycerol-3P-9-eicose + CoA in the cytosol. MAR00510 (EC 2.3.1.15), encoded by GPAM or GPAT3 or GPAT4 or GPAT2. PMID 12573444, 17170135, 17389595. Closed in the default model.
- (8Z,11Z)-eicosadienoyl-CoA + sn-glycerol-3-phosphate → 1-acylglycerol-3P-8,11-eico + CoA in the cytosol. MAR00511 (EC 2.3.1.15), encoded by GPAM or GPAT3 or GPAT4 or GPAT2. PMID 12573444, 17170135, 17389595. Closed in the default model.
- (5Z,8Z,11Z)-eicosatrienoyl-CoA + sn-glycerol-3-phosphate → 1-acylglycerol-3P-5,8,11-eico + CoA in the cytosol. MAR00512 (EC 2.3.1.15), encoded by GPAM or GPAT3 or GPAT4 or GPAT2. PMID 12573444, 17170135, 17389595. Closed in the default model.
- heneicosanoyl-CoA + sn-glycerol-3-phosphate → 1-acylglycerol-3P-heneico + CoA in the cytosol. MAR00513 (EC 2.3.1.15), encoded by GPAM or GPAT3 or GPAT4 or GPAT2. Closed in the default model.
- docosanoyl-CoA + sn-glycerol-3-phosphate → 1-acylglycerol-3P-docosa + CoA in the cytosol. MAR00514 (EC 2.3.1.15), encoded by GPAM or GPAT3 or GPAT4 or GPAT2. PMID 12573444, 17170135, 17389595. Closed in the default model.
- (13Z)-docosenoyl-CoA + sn-glycerol-3-phosphate → 1-acylglycerol-3P-13-docose + CoA in the cytosol. MAR00515 (EC 2.3.1.15), encoded by GPAM or GPAT3 or GPAT4 or GPAT2. PMID 12573444, 17170135, 17389595. Closed in the default model.
- (11Z)-docosenoyl-CoA + sn-glycerol-3-phosphate → 1-acylglycerol-3P-11-docose + CoA in the cytosol. MAR00516 (EC 2.3.1.15), encoded by GPAM or GPAT3 or GPAT4 or GPAT2. PMID 12573444, 17170135, 17389595. Closed in the default model.
- sn-glycerol-3-phosphate + tricosanoyl-CoA → 1-acylglycerol-3P-trico + CoA in the cytosol. MAR00517 (EC 2.3.1.15), encoded by GPAM or GPAT3 or GPAT4 or GPAT2. PMID 12573444, 17170135, 17389595. Closed in the default model.
- sn-glycerol-3-phosphate + tetracosanoyl-CoA → 1-acylglycerol-3P-tetraco + CoA in the cytosol. MAR00518 (EC 2.3.1.15), encoded by GPAM or GPAT3 or GPAT4 or GPAT2. PMID 12573444, 17170135, 17389595. Closed in the default model.
- (15Z)-tetracosenoyl-CoA + sn-glycerol-3-phosphate → 1-acylglycerol-3P-15-tetra + CoA in the cytosol. MAR00519 (EC 2.3.1.15), encoded by GPAM or GPAT3 or GPAT4 or GPAT2. PMID 12573444, 17170135, 17389595. Closed in the default model.
- hexacosanoyl-CoA + sn-glycerol-3-phosphate → 1-acylglycerol-3P-hexacosa + CoA in the cytosol. MAR00520 (EC 2.3.1.15), encoded by GPAM or GPAT3 or GPAT4 or GPAT2. PMID 12573444, 17170135, 17389595. Closed in the default model.
- hexacosenoyl-CoA + sn-glycerol-3-phosphate → 1-acylglycerol-3P-hexecose + CoA in the cytosol. MAR00521 (EC 2.3.1.15), encoded by GPAM or GPAT3 or GPAT4 or GPAT2. PMID 12573444, 17170135, 17389595. Closed in the default model.
- linolenoyl-CoA + sn-glycerol-3-phosphate → 1-acylglycerol-3P-linolen + CoA in the cytosol. MAR00522 (EC 2.3.1.15), encoded by GPAM or GPAT3 or GPAT4 or GPAT2. PMID 12573444, 17170135, 17389595. Closed in the default model.
- (6Z,9Z,12Z,15Z)-octadecatetraenoyl-CoA + sn-glycerol-3-phosphate → 1-acylglycerol-3P-6,9,12,15-octa + CoA in the cytosol. MAR00523 (EC 2.3.1.15), encoded by GPAM or GPAT3 or GPAT4 or GPAT2. PMID 12573444, 17170135, 17389595. Closed in the default model.
- (8Z,11Z,14Z,17Z)-eicosatetraenoyl-CoA + sn-glycerol-3-phosphate → 1-acylglycerol-3P-8,11,14,17-eico + CoA in the cytosol. MAR00524 (EC 2.3.1.15), encoded by GPAM or GPAT3 or GPAT4 or GPAT2. PMID 12573444, 17170135, 17389595. Closed in the default model.
- (5Z,8Z,11Z,14Z,17Z)-eicosapentaenoyl-CoA + sn-glycerol-3-phosphate → 1-acylglycerol-3P-5,8,11,14,17-eico + CoA in the cytosol. MAR00525 (EC 2.3.1.15), encoded by GPAM or GPAT3 or GPAT4 or GPAT2. PMID 12573444, 17170135, 17389595. Closed in the default model.
- (7Z,10Z,13Z,16Z,19Z)-docosapentaenoyl-CoA + sn-glycerol-3-phosphate → 1-acylglycerol-3P-7,10,13,16,19-docosa + CoA in the cytosol. MAR00526 (EC 2.3.1.15), encoded by GPAM or GPAT3 or GPAT4 or GPAT2. PMID 12573444, 17170135, 17389595. Closed in the default model.
- (9Z,12Z,15Z,18Z,21Z)-tetracosapentaenoyl-CoA + sn-glycerol-3-phosphate → 1-acylglycerol-3P-9,12,15,18,21-tetra + CoA in the cytosol. MAR00527 (EC 2.3.1.15), encoded by GPAM or GPAT3 or GPAT4 or GPAT2. PMID 12573444, 17170135, 17389595. Closed in the default model.
- (6Z,9Z,12Z,15Z,18Z,21Z)-tetracosahexaenoyl-CoA + sn-glycerol-3-phosphate → 1-acylglycerol-3P-6,9,12,15,18,21-tetra + CoA in the cytosol. MAR00528 (EC 2.3.1.15), encoded by GPAM or GPAT3 or GPAT4 or GPAT2. PMID 12573444, 17170135, 17389595. Closed in the default model.
- (4Z,7Z,10Z,13Z,16Z,19Z)-docosahexaenoyl-CoA + sn-glycerol-3-phosphate → 1-acylglycerol-3P-4,7,10,13,16,19-doco + CoA in the cytosol. MAR00529 (EC 2.3.1.15), encoded by GPAM or GPAT3 or GPAT4 or GPAT2. PMID 12573444, 17170135, 17389595. Closed in the default model.
- (11Z,14Z,17Z)-eicosatrienoyl-CoA + sn-glycerol-3-phosphate → 1-acylglycerol-3P-11,14,17-eico + CoA in the cytosol. MAR00530 (EC 2.3.1.15), encoded by GPAM or GPAT3 or GPAT4 or GPAT2. PMID 12573444, 17170135, 17389595. Closed in the default model.
- 13,16,19-docosatrienoyl-CoA + sn-glycerol-3-phosphate → 1-acylglycerol-3P-13,16,19-doco + CoA in the cytosol. MAR00531 (EC 2.3.1.15), encoded by GPAM or GPAT3 or GPAT4 or GPAT2. PMID 12573444, 17170135, 17389595. Closed in the default model.
- 10,13,16,19-docosatetraenoyl-CoA + sn-glycerol-3-phosphate → 1-acylglycerol-3P-10,13,16,19-doco + CoA in the cytosol. MAR00532 (EC 2.3.1.15), encoded by GPAM or GPAT3 or GPAT4 or GPAT2. PMID 12573444, 17170135, 17389595. Closed in the default model.
- 12,15,18,21-tetracosatetraenoyl-CoA + sn-glycerol-3-phosphate → 1-acylglycerol-3P-12,15,18,21-tetra + CoA in the cytosol. MAR00533 (EC 2.3.1.15), encoded by GPAM or GPAT3 or GPAT4 or GPAT2. PMID 12573444, 17170135, 17389595. Closed in the default model.
- linoleoyl-CoA + sn-glycerol-3-phosphate → 1-acylglycerol-3P-lin + CoA in the cytosol. MAR00534 (EC 2.3.1.15), encoded by GPAM or GPAT3 or GPAT4 or GPAT2. PMID 12573444, 17170135, 17389595. Closed in the default model.
- gamma-linolenoyl-CoA + sn-glycerol-3-phosphate → 1-acylglycerol-3P-gamma-lin + CoA in the cytosol. MAR00535 (EC 2.3.1.15), encoded by GPAM or GPAT3 or GPAT4 or GPAT2. PMID 12573444, 17170135, 17389595. Closed in the default model.
- dihomo-gamma-linolenoyl-CoA + sn-glycerol-3-phosphate → 1-acylglycerol-3P-dihomo-gamma + CoA in the cytosol. MAR00536 (EC 2.3.1.15), encoded by GPAM or GPAT3 or GPAT4 or GPAT2. PMID 12573444, 17170135, 17389595. Closed in the default model.
- arachidonyl-CoA + sn-glycerol-3-phosphate → 1-acylglycerol-3P-arach + CoA in the cytosol. MAR00537 (EC 2.3.1.15), encoded by GPAM or GPAT3 or GPAT4 or GPAT2. PMID 12573444, 17170135, 17389595. Closed in the default model.
- (7Z,10Z,13Z,16Z)-docosatetraenoyl-CoA + sn-glycerol-3-phosphate → 1-acylglycerol-3P-7,10,13,16-docosa + CoA in the cytosol. MAR00538 (EC 2.3.1.15), encoded by GPAM or GPAT3 or GPAT4 or GPAT2. PMID 12573444, 17170135, 17389595. Closed in the default model.
- (9Z,12Z,15Z,18Z)-tetracosatetraenoyl-CoA + sn-glycerol-3-phosphate → 1-acylglycerol-3P-9,12,15,18-tetraco + CoA in the cytosol. MAR00539 (EC 2.3.1.15), encoded by GPAM or GPAT3 or GPAT4 or GPAT2. PMID 12573444, 17170135, 17389595. Closed in the default model.
- (6Z,9Z,12Z,15Z,18Z)-tetracosapentaenoyl-CoA + sn-glycerol-3-phosphate → 1-acylglycerol-3P-6,9,12,15,18-tetraco + CoA in the cytosol. MAR00540 (EC 2.3.1.15), encoded by GPAM or GPAT3 or GPAT4 or GPAT2. PMID 12573444, 17170135, 17389595. Closed in the default model.
- (4Z,7Z,10Z,13Z,16Z)-docosapentaenoyl-CoA + sn-glycerol-3-phosphate → 1-acylglycerol-3P-4,7,10,13,16-docosa + CoA in the cytosol. MAR00541 (EC 2.3.1.15), encoded by GPAM or GPAT3 or GPAT4 or GPAT2. PMID 12573444, 17170135, 17389595. Closed in the default model.
- (11Z,14Z)-eicosadienoyl-CoA + sn-glycerol-3-phosphate → 1-acylglycerol-3P-11,14-eicosa + CoA in the cytosol. MAR00542 (EC 2.3.1.15), encoded by GPAM or GPAT3 or GPAT4 or GPAT2. PMID 12573444, 17170135, 17389595. Closed in the default model.
- (13Z,16Z)-docosadienoyl-CoA + sn-glycerol-3-phosphate → 1-acylglycerol-3P-13,16-docosa + CoA in the cytosol. MAR00543 (EC 2.3.1.15), encoded by GPAM or GPAT3 or GPAT4 or GPAT2. PMID 12573444, 17170135, 17389595. Closed in the default model.
- 10,13,16-docosatrienoyl-CoA + sn-glycerol-3-phosphate → 1-acylglycerol-3P-10,13,16-docosa + CoA in the cytosol. MAR00544 (EC 2.3.1.15), encoded by GPAM or GPAT3 or GPAT4 or GPAT2. PMID 12573444, 17170135, 17389595. Closed in the default model.
- 1-acylglycerol-LD-TG1 pool + ATP → ADP + H+ + 1-acylglycerol-3P pool in the cytosol. MAR00673 (EC 2.7.1.94), encoded by AGK. Closed in the default model.
- 1-acylglycerol-3P pool + acyl-CoA pool → CoA + phosphatidate-LD-TAG pool in the cytosol. MAR00588 (EC 2.3.1.51), encoded by ABHD5 or AGPAT4 or MBOAT2 or AGPAT5 or AGPAT3 or AGPAT2 or MBOAT1 or LCLAT1 or AGPAT1. PMID 16620771.
- H2O + phosphatidate-LD-TAG pool → 1,2-diacylglycerol-LD-TAG pool + Pi in the cytosol. MAR00596 (EC 3.1.3.4), encoded by PLPP1 or LPIN2 or PLPPR2 or PLPPR4 or PLPPR3 or LPIN3 or LPIN1 or PLPP2 or PLPP5 or PLPP3 or PLPP4. PMID 15258914, 8403799.
- 1-acylglycerol-LD-PC pool + ATP → ADP + H+ + 1-acylglycerol-3P pool in the cytosol. MAR00674 (EC 2.7.1.94), encoded by AGK. Closed in the default model.
- 1-acylglycerol-LD-PE pool + ATP → ADP + H+ + 1-acylglycerol-3P pool in the cytosol. MAR00675 (EC 2.7.1.94), encoded by AGK.
- 1-acylglycerol-LD-PS pool + ATP → ADP + H+ + 1-acylglycerol-3P pool in the cytosol. MAR00676 (EC 2.7.1.94), encoded by AGK. Closed in the default model.
- 1-acylglycerol-LD-PI pool + ATP → ADP + H+ + 1-acylglycerol-3P pool in the cytosol. MAR00677 (EC 2.7.1.94), encoded by AGK. Closed in the default model.
- 1-acylglycerol-LD-SM pool + ATP → ADP + H+ + 1-acylglycerol-3P pool in the cytosol. MAR00678 (EC 2.7.1.94), encoded by AGK. Closed in the default model.
- ethanolamine-phosphate + H2O → acetaldehyde + H+ + NH3 + Pi in the cytosol. MAR04296 (EC 4.2.3.2), encoded by ETNPPL. PMID 5498429. Closed in the default model.
- DHAP + H2O → glycerone + Pi in the extracellular. MAR04390 (EC 3.1.3.1), encoded by ALPL or ALPP or ALPG or ALPI. PMID 1730777, 3042787. Closed in the default model.
- H2O + PC-LD pool → 2-lysolecithin pool + H+ + fatty acid pool in the lysosome. MAR05254 (EC 3.1.1.4), encoded by PLA2G10 or PLA2G3 or PLA2G4C or PLA2G4A or PLA2G2D or PLA2G12A or PLA2G5 or PLA2G12B or PLA2G2F or PLA2G4D or PLB1 or PLA2G4F or JMJD7-PLA2G4B or PLA2G1B or PLAAT3 or PLA2G6 or PLA2G2C or PLA2G4E or PLA2G2A or PLA2G2E or PLA2G4B. PMID 11275266, 14744027, 7356635. Closed in the default model.

Subsystem: Glycerolipid metabolism